A KEGG organism pathway
Organism: Mycobacterium lacus (Prokaryotes > Bacteria > Actinomycetota > Mycobacterium)
Derived from the reference map by orthology, which does not show that the pathway is active here.
Only part of this genome's gene assignments is listed here. (part 1 of 2)

## Reaction sequence 1
1) beta-D-Glucose 6-phosphate <=> D-Glucono-1,5-lactone 6-phosphate. beta-D-Glucose 6-phosphate + NADP+ <=> D-Glucono-1,5-lactone 6-phosphate + NADPH + H+ (R02736, EC 1.1.1.363, 1.1.1.49). Catalysed by glucose-6-phosphate 1-dehydrogenase: zwf2 (MLAC_13110). Alternatively: beta-D-Glucose 6-phosphate + NAD+ <=> D-Glucono-1,5-lactone 6-phosphate + NADH + H+ (R10907, EC 1.1.1.363). Catalysed by glucose-6-phosphate 1-dehydrogenase: zwf2.
2) D-Glucono-1,5-lactone 6-phosphate <=> 6-Phospho-D-gluconate. D-Glucono-1,5-lactone 6-phosphate + H2O <=> 6-Phospho-D-gluconate (R02035, EC 3.1.1.31). Catalysed by 6-phosphogluconolactonase: pgl (MLAC_13090).
3) 6-Phospho-D-gluconate <=> D-Ribulose 5-phosphate. 6-Phospho-D-gluconate + NADP+ <=> D-Ribulose 5-phosphate + CO2 + NADPH + H+ (R01528, EC 1.1.1.44). Catalysed by 6-phosphogluconate dehydrogenase: gnd2 (MLAC_07010), gnd1 (MLAC_17840). Alternatively: 6-Phospho-D-gluconate + NAD+ <=> D-Ribulose 5-phosphate + CO2 + NADH + H+ (R10221, EC 1.1.1.343). Catalysed by 6-phosphogluconate dehydrogenase: gnd2, gnd1.
4) D-Ribulose 5-phosphate <=> D-Xylulose 5-phosphate (R01529, EC 5.1.3.1). Catalysed by ribulose-phosphate 3-epimerase: rpe (MLAC_12760).
5) From the product of step 3: D-Ribulose 5-phosphate <=> D-Ribose 5-phosphate. D-Ribose 5-phosphate <=> D-Ribulose 5-phosphate (R01056, EC 5.3.1.6). Catalysed by ribose 5-phosphate isomerase B: rpiB (MLAC_25460).
6) D-Ribose 5-phosphate + D-Xylulose 5-phosphate <=> Sedoheptulose 7-phosphate + D-Glyceraldehyde 3-phosphate. Sedoheptulose 7-phosphate + D-Glyceraldehyde 3-phosphate <=> D-Ribose 5-phosphate + D-Xylulose 5-phosphate (R01641, EC 2.2.1.1). Catalysed by transketolase: tkt (MLAC_13130).
7) Sedoheptulose 7-phosphate + D-Glyceraldehyde 3-phosphate <=> D-Erythrose 4-phosphate + D-Fructose 6-phosphate (R08575, EC 2.2.1.2). Catalysed by transaldolase: tal (MLAC_13120).
8) D-Erythrose 4-phosphate + D-Xylulose 5-phosphate <=> D-Fructose 6-phosphate + D-Glyceraldehyde 3-phosphate. D-Fructose 6-phosphate + D-Glyceraldehyde 3-phosphate <=> D-Erythrose 4-phosphate + D-Xylulose 5-phosphate (R01067, EC 2.2.1.1). Catalysed by transketolase: tkt.
9) D-Fructose 6-phosphate <=> alpha-D-Glucose 6-phosphate. alpha-D-Glucose 6-phosphate <=> D-Fructose 6-phosphate (R13199, EC 5.3.1.9). Catalysed by glucose-6-phosphate isomerase: pgi (MLAC_32120).
10) alpha-D-Glucose 6-phosphate <=> beta-D-Glucose 6-phosphate (R02739, EC 5.3.1.9). Catalysed by glucose-6-phosphate isomerase: pgi.

## Reaction sequence 2 (genes listed for only part of it)
1) trans-Cinnamate <=> cis-3-(3-Carboxyethenyl)-3,5-cyclohexadiene-1,2-diol. trans-Cinnamate + Oxygen + NADH + H+ <=> cis-3-(3-Carboxyethenyl)-3,5-cyclohexadiene-1,2-diol + NAD+ (R06783, EC 1.14.12.19). Catalysed by 3-phenylpropionate/trans-cinnamate dioxygenase ferredoxin reductase component: MLAC_18120.
2) cis-3-(3-Carboxyethenyl)-3,5-cyclohexadiene-1,2-diol <=> trans-2,3-Dihydroxycinnamate. Reaction R06785.
3) From the substrate of step 1: trans-Cinnamate => trans-3-Hydroxycinnamate. Reaction R06781.
4) trans-3-Hydroxycinnamate <=> trans-2,3-Dihydroxycinnamate. trans-3-Hydroxycinnamate + Oxygen + NADH + H+ <=> trans-2,3-Dihydroxycinnamate + H2O + NAD+ (R06787, EC 1.14.13.127). Catalysed by 3-(3-hydroxy-phenyl)propionate hydroxylase: mhpA (MLAC_02360), MLAC_29690.
5) trans-2,3-Dihydroxycinnamate <=> 2-Hydroxy-6-ketononatrienedioate. trans-2,3-Dihydroxycinnamate + Oxygen <=> 2-Hydroxy-6-ketononatrienedioate (R06788, EC 1.13.11.16). Catalysed by 2,3-dihydroxyphenylpropionate 1,2-dioxygenase: mhpB (MLAC_02370).
6) 2-Hydroxy-6-ketononatrienedioate <=> 2-Hydroxy-2,4-pentadienoate. 2-Hydroxy-6-ketononatrienedioate + H2O <=> 2-Hydroxy-2,4-pentadienoate + Fumarate (R06789, EC 3.7.1.14). Catalysed by 2-hydroxy-6-oxonona-2,4-dienedioate hydrolase: MLAC_02350, MLAC_02980.
7) 2-Hydroxy-2,4-pentadienoate <=> 4-Hydroxy-2-oxopentanoate. 2-Hydroxy-2,4-pentadienoate + H2O <=> 4-Hydroxy-2-oxopentanoate (R02601, EC 4.2.1.80). Catalysed by 2-keto-4-pentenoate hydratase: MLAC_00020, MLAC_00030, hsaE (MLAC_47780).
8) 4-Hydroxy-2-oxopentanoate <=> Acetaldehyde. Acetaldehyde + Pyruvate <=> 4-Hydroxy-2-oxopentanoate (R00750, EC 4.1.3.39). Catalysed by 4-hydroxy 2-oxovalerate aldolase: MLAC_00060, mhpE (MLAC_00640), MLAC_47800.
9) Acetaldehyde <=> Acetyl-CoA. Acetaldehyde + CoA + NAD+ <=> Acetyl-CoA + NADH + H+ (R00228, EC 1.2.1.10). Catalysed by acetaldehyde dehydrogenase: MLAC_00040, mhpF (MLAC_47790).

## Reaction sequence 3 (genes listed for only part of it)
1) Oxaloacetate + Propanoyl-CoA <=> 2-Methylcitrate. 2-Methylcitrate + CoA <=> Propanoyl-CoA + Oxaloacetate + H2O (R00931, EC 2.3.3.5). Catalysed by 2-methylcitrate synthase: prpC (MLAC_07220).
2) 2-Methylcitrate <=> 2-Methyl-trans-aconitate. Reaction R11263.
3) 2-Methyl-trans-aconitate <=> (Z)-But-2-ene-1,2,3-tricarboxylate. Reaction R11264.
- Alternative to steps 2-3: 2-Methylcitrate <=> (Z)-But-2-ene-1,2,3-tricarboxylate. 2-Methylcitrate <=> (Z)-But-2-ene-1,2,3-tricarboxylate + H2O (R04424, EC 4.2.1.79). Catalysed by 2-methylcitrate dehydratase: prpD (MLAC_07200).
4) (Z)-But-2-ene-1,2,3-tricarboxylate <=> (2S,3R)-3-Hydroxybutane-1,2,3-tricarboxylate. (2S,3R)-3-Hydroxybutane-1,2,3-tricarboxylate <=> (Z)-But-2-ene-1,2,3-tricarboxylate + H2O (R04425, EC 4.2.1.99). Catalysed by aconitate hydratase A / 2-methylisocitrate dehydratase: acn (MLAC_13420).
5) (2S,3R)-3-Hydroxybutane-1,2,3-tricarboxylate <=> Succinate. (2S,3R)-3-Hydroxybutane-1,2,3-tricarboxylate <=> Pyruvate + Succinate (R00409, EC 4.1.3.30). Catalysed by isocitrate/methylisocitrate lyase: aceA_1 (MLAC_18920), aceA_2 (MLAC_36900); methylisocitrate lyase: MLAC_07210.
6) Succinate <=> Fumarate. Quinone + Succinate <=> Hydroquinone + Fumarate (R02164, EC 1.3.5.1). Catalysed by succinate dehydrogenase flavoprotein subunit: sdhA (MLAC_32900), MLAC_39380; succinate dehydrogenase iron-sulfur subunit: sdhB (MLAC_32910), MLAC_39390; succinate dehydrogenase cytochrome b subunit: sdhC (MLAC_32880); succinate dehydrogenase membrane anchor subunit: sdhD (MLAC_32890); succinate dehydrogenase flavoprotein subunit: frdA (MLAC_14340); succinate dehydrogenase iron-sulfur subunit: frdB (MLAC_14350); succinate dehydrogenase subunit C: frdC (MLAC_14360); succinate dehydrogenase subunit D: frdD (MLAC_14370).
7) Fumarate <=> (S)-Malate. (S)-Malate <=> Fumarate + H2O (R01082, EC 4.2.1.2). Catalysed by fumarate hydratase, class II: fumC (MLAC_06740).
8) (S)-Malate <=> Oxaloacetate. (S)-Malate + NAD+ <=> Oxaloacetate + NADH + H+ (R00342, EC 1.1.1.37). Catalysed by malate dehydrogenase: mdh (MLAC_08660). Alternatively: (S)-Malate + Quinone <=> Oxaloacetate + Hydroquinone (R00361, EC 1.1.5.4). Catalysed by malate dehydrogenase (quinone): mqo (MLAC_27700).

## Reaction sequence 4
1) Sulfate <=> Adenylyl sulfate. ATP + Sulfate <=> Diphosphate + Adenylyl sulfate (R00529, EC 2.7.7.4). Catalysed by bifunctional enzyme CysN/CysC: MLAC_08070, cysNC (MLAC_09370); sulfate adenylyltransferase subunit 2: MLAC_08080, cysD (MLAC_09360).
2) Adenylyl sulfate <=> 3'-Phosphoadenylyl sulfate. ATP + Adenylyl sulfate <=> ADP + 3'-Phosphoadenylyl sulfate (R00509, EC 2.7.1.25). Catalysed by bifunctional enzyme CysN/CysC: MLAC_08070, cysNC.
3) 3'-Phosphoadenylyl sulfate <=> Sulfite. Thioredoxin + 3'-Phosphoadenylyl sulfate <=> Thioredoxin disulfide + Sulfite + Adenosine 3',5'-bisphosphate (R02021, EC 1.8.4.8). Catalysed by phosphoadenosine phosphosulfate reductase: cysH (MLAC_24690).
4) Sulfite <=> Hydrogen sulfide. Hydrogen sulfide + 6 Oxidized ferredoxin + 3 H2O <=> Sulfite + 6 Reduced ferredoxin + 6 H+ (R00859, EC 1.8.7.1). Catalysed by sulfite reductase (ferredoxin): sir (MLAC_24680).

## Reaction sequence 5
1) Nitrate <=> Nitrite. Nitrite + Acceptor + H2O <=> Nitrate + Reduced acceptor (R00798, EC 1.7.99.-). Catalysed by nitrate reductase / nitrite oxidoreductase, alpha subunit: narG (MLAC_07680), MLAC_07880; nitrate reductase / nitrite oxidoreductase, beta subunit: narH_1 (MLAC_07690), narH_2 (MLAC_07890); nitrate reductase gamma subunit: narI (MLAC_07710), MLAC_07910. Alternatively: Nitrate + Hydroquinone <=> Nitrite + Quinone + H2O (R09497, EC 1.7.5.1). Catalysed by nitrate reductase / nitrite oxidoreductase, alpha subunit: narG, MLAC_07880; nitrate reductase / nitrite oxidoreductase, beta subunit: narH_1, narH_2; nitrate reductase gamma subunit: narI, MLAC_07910.
2) Nitrite <=> Ammonia. Ammonia + 3 NAD+ + 2 H2O <=> Nitrite + 3 NADH + 3 H+ (R00787, EC 1.7.1.15). Catalysed by nitrite reductase (NADH) large subunit: nirB (MLAC_39340); nitrite reductase (NADH) small subunit: nirD (MLAC_39330).

## Reaction sequence 6
1) Acetyl-CoA <=> Acetyl phosphate. Acetyl-CoA + Orthophosphate <=> CoA + Acetyl phosphate (R00230, EC 2.3.1.8). Catalysed by phosphate acetyltransferase: pta (MLAC_37670).
2) Acetyl phosphate <=> Acetate. ATP + Acetate <=> ADP + Acetyl phosphate (R00315, EC 2.7.2.1). Catalysed by acetate kinase: ackA (MLAC_37660).

## Reaction sequence 7 (genes listed for only part of it)
1) Acetyl-CoA <=> Pyruvate. 2 Reduced ferredoxin + Acetyl-CoA + CO2 + 2 H+ <=> 2 Oxidized ferredoxin + Pyruvate + CoA (R01196, EC 1.2.7.11). Catalysed by 2-oxoglutarate/2-oxoacid ferredoxin oxidoreductase subunit alpha: MLAC_25380; 2-oxoglutarate/2-oxoacid ferredoxin oxidoreductase subunit beta: korB (MLAC_25370).
2) Pyruvate <=> Phosphoenolpyruvate. ATP + Pyruvate + H2O <=> AMP + Phosphoenolpyruvate + Orthophosphate (R00199, EC 2.7.9.2). Catalysed by pyruvate, water dikinase: MLAC_23360. Alternatively: ATP + Pyruvate + Orthophosphate <=> AMP + Phosphoenolpyruvate + Diphosphate (R00206, EC 2.7.9.1). Catalysed by pyruvate, orthophosphate dikinase: ppdK (MLAC_07140).
3) Phosphoenolpyruvate <=> Oxaloacetate. Orthophosphate + Oxaloacetate <=> H2O + Phosphoenolpyruvate + CO2 (R00345, EC 4.1.1.31). Catalysed by phosphoenolpyruvate carboxylase: ppc (MLAC_13070).
- Alternative to steps 2-3: Pyruvate <=> Oxaloacetate. ATP + Pyruvate + HCO3- <=> ADP + Orthophosphate + Oxaloacetate (R00344, EC 6.4.1.1). Catalysed by pyruvate carboxylase: pca (MLAC_29000).
4) Oxaloacetate <=> (S)-Malate. Reaction R00342 (mdh), as in step 8 of reaction sequence 3.
5) (S)-Malate <=> Fumarate. Reaction R01082 (fumC), as in step 7 of reaction sequence 3.
6) Fumarate <=> Succinate. Reaction R02164 (sdhA, MLAC_39380, sdhB, MLAC_39390, sdhC, sdhD, frdA, frdB, frdC, frdD), as in step 6 of reaction sequence 3.
7) Succinate <=> Succinyl-CoA. ATP + Succinate + CoA <=> ADP + Orthophosphate + Succinyl-CoA (R00405, EC 6.2.1.5). Catalysed by succinyl-CoA synthetase alpha subunit: sucD (MLAC_32040); succinyl-CoA synthetase beta subunit: sucC (MLAC_32050).
8) Succinyl-CoA <=> 2-Oxoglutarate. 2 Reduced ferredoxin + Succinyl-CoA + CO2 + 2 H+ <=> 2 Oxidized ferredoxin + 2-Oxoglutarate + CoA (R01197, EC 1.2.7.11, 1.2.7.3). Catalysed by 2-oxoglutarate/2-oxoacid ferredoxin oxidoreductase subunit alpha: MLAC_25380; 2-oxoglutarate/2-oxoacid ferredoxin oxidoreductase subunit beta: korB.
9) 2-Oxoglutarate <=> Isocitrate. Isocitrate + NADP+ <=> 2-Oxoglutarate + CO2 + NADPH + H+ (R00267, EC 1.1.1.42). Catalysed by isocitrate dehydrogenase: icd (MLAC_33070), icd2 (MLAC_41910).
10) Isocitrate <=> cis-Aconitate. Isocitrate <=> cis-Aconitate + H2O (R01900, EC 4.2.1.3). Catalysed by aconitate hydratase: acn.
11) cis-Aconitate <=> Citrate. Citrate <=> cis-Aconitate + H2O (R01325, EC 4.2.1.3). Catalysed by aconitate hydratase: acn.
12) Citrate <=> (3S)-Citryl-CoA. Reaction R01322.
13) (3S)-Citryl-CoA <=> Oxaloacetate + Acetyl-CoA. Reaction R00354.

## Reaction sequence 8 (genes listed for only part of it)
1) CO2 + D-Ribulose 1,5-bisphosphate <=> 3-Phospho-D-glycerate. Reaction R00024.
2) 3-Phospho-D-glycerate <=> 3-Phospho-D-glyceroyl phosphate. ATP + 3-Phospho-D-glycerate <=> ADP + 3-Phospho-D-glyceroyl phosphate (R01512, EC 2.7.2.3). Catalysed by phosphoglycerate kinase: pgk (MLAC_13040).
3) 3-Phospho-D-glyceroyl phosphate <=> D-Glyceraldehyde 3-phosphate. D-Glyceraldehyde 3-phosphate + Orthophosphate + NAD+ <=> 3-Phospho-D-glyceroyl phosphate + NADH + H+ (R01061, EC 1.2.1.12). Catalysed by glyceraldehyde 3-phosphate dehydrogenase (phosphorylating): gap (MLAC_13030).
4) D-Glyceraldehyde 3-phosphate <=> Glycerone phosphate (R01015, EC 5.3.1.1). Catalysed by triosephosphate isomerase (TIM): tpiA (MLAC_13050).
5) D-Glyceraldehyde 3-phosphate + Glycerone phosphate <=> D-Fructose 1,6-bisphosphate. D-Fructose 1,6-bisphosphate <=> Glycerone phosphate + D-Glyceraldehyde 3-phosphate (R01068, EC 4.1.2.13). Catalysed by fructose-bisphosphate aldolase, class II: fba (MLAC_37950).
6) D-Fructose 1,6-bisphosphate <=> D-Fructose 6-phosphate. D-Fructose 1,6-bisphosphate + H2O <=> D-Fructose 6-phosphate + Orthophosphate (R00762, EC 3.1.3.11). Catalysed by fructose-1,6-bisphosphatase II: glpX (MLAC_06750).
7) D-Fructose 6-phosphate + D-Glyceraldehyde 3-phosphate <=> D-Erythrose 4-phosphate + D-Xylulose 5-phosphate. Reaction R01067 (tkt), as in step 8 of reaction sequence 1.
8) D-Erythrose 4-phosphate + Glycerone phosphate <=> Sedoheptulose 1,7-bisphosphate. Sedoheptulose 1,7-bisphosphate <=> Glycerone phosphate + D-Erythrose 4-phosphate (R01829, EC 4.1.2.13). Catalysed by fructose-bisphosphate aldolase, class II: fba.
9) From the product of step 7: D-Erythrose 4-phosphate + D-Fructose 6-phosphate <=> Sedoheptulose 7-phosphate + D-Glyceraldehyde 3-phosphate. Reaction R08575 (tal), as in step 7 of reaction sequence 1.
10) From the product of step 8: Sedoheptulose 1,7-bisphosphate <=> Sedoheptulose 7-phosphate. Reaction R01845.
11) Sedoheptulose 7-phosphate + D-Glyceraldehyde 3-phosphate <=> D-Ribose 5-phosphate + D-Xylulose 5-phosphate. Reaction R01641 (tkt), as in step 6 of reaction sequence 1.
12) D-Ribose 5-phosphate <=> D-Ribulose 5-phosphate. Reaction R01056 (rpiB), as in step 5 of reaction sequence 1.
13) From the product of step 11: D-Xylulose 5-phosphate <=> D-Ribulose 5-phosphate. Reaction R01529 (rpe), as in step 4 of reaction sequence 1.
14) D-Ribulose 5-phosphate <=> D-Ribulose 1,5-bisphosphate. Reaction R01523.

## Reaction sequence 9
1) 5-Amino-6-(1-D-ribitylamino)uracil <=> 5-Amino-5-(4-hydroxybenzyl)-6-(D-ribitylimino)-5,6-dihydrouracil. 5-Amino-6-(1-D-ribitylamino)uracil + L-Tyrosine + S-Adenosyl-L-methionine <=> 5-Amino-5-(4-hydroxybenzyl)-6-(D-ribitylimino)-5,6-dihydrouracil + Iminoglycine + L-Methionine + 5'-Deoxyadenosine (R12161, EC 2.5.1.147). Catalysed by FO synthase: fbiC (MLAC_07790).
2) 5-Amino-5-(4-hydroxybenzyl)-6-(D-ribitylimino)-5,6-dihydrouracil <=> 7,8-Didemethyl-8-hydroxy-5-deazariboflavin. 5-Amino-5-(4-hydroxybenzyl)-6-(D-ribitylimino)-5,6-dihydrouracil + S-Adenosyl-L-methionine <=> 7,8-Didemethyl-8-hydroxy-5-deazariboflavin + Ammonia + L-Methionine + 5'-Deoxyadenosine (R12162, EC 4.3.1.32). Catalysed by FO synthase: fbiC.
3) New starting compound: (2S)-2-Phospholactate <=> (2S)-Lactyl-2-diphospho-5'-guanosine. (2S)-2-Phospholactate + GTP <=> (2S)-Lactyl-2-diphospho-5'-guanosine + Diphosphate (R09397, EC 2.7.7.68). Catalysed by 2-phospho-L-lactate/phosphoenolpyruvate guanylyltransferase: cofC (MLAC_29160).
4) (2S)-Lactyl-2-diphospho-5'-guanosine + 7,8-Didemethyl-8-hydroxy-5-deazariboflavin <=> Coenzyme F420-0. 7,8-Didemethyl-8-hydroxy-5-deazariboflavin + (2S)-Lactyl-2-diphospho-5'-guanosine <=> Coenzyme F420-0 + GMP (R09398, EC 2.7.8.28). Catalysed by LPPG:FO 2-phospho-L-lactate transferase: cofD (MLAC_04500).
5) Coenzyme F420-0 <=> Coenzyme F420-1. Coenzyme F420-0 + GTP + L-Glutamate <=> Coenzyme F420-1 + GDP + Orthophosphate (R09399, EC 6.3.2.31). Catalysed by dehydro coenzyme F420 reductase / coenzyme F420-0:L-glutamate ligase / coenzyme F420-1:gamma-L-glutamate ligase: fbiB (MLAC_04490).
6) Coenzyme F420-1 <=> Coenzyme F420. Coenzyme F420-1 + GTP + L-Glutamate <=> Coenzyme F420 + GDP + Orthophosphate (R09400, EC 6.3.2.34). Catalysed by dehydro coenzyme F420 reductase / coenzyme F420-0:L-glutamate ligase / coenzyme F420-1:gamma-L-glutamate ligase: fbiB.

## Further reactions
- Acetyl-CoA <=> Malonyl-CoA. ATP + Acetyl-CoA + HCO3- <=> ADP + Orthophosphate + Malonyl-CoA (R00742, EC 6.4.1.2). Catalysed by acetyl-CoA/propionyl-CoA/long-chain acyl-CoA carboxylase, biotin carboxylase, biotin carboxyl carrier protein: accA3 (MLAC_32480); acetyl-CoA/propionyl-CoA carboxylase carboxyl transferase subunit: accD6 (MLAC_22610).
- 3-Hydroxypropionyl-CoA <=> Propenoyl-CoA. 3-Hydroxypropionyl-CoA <=> Propenoyl-CoA + H2O (R03045, EC 4.2.1.17). Catalysed by enoyl-CoA hydratase: echA8 (MLAC_06300), echA12 (MLAC_13380), echA14 (MLAC_25650), echA17 (MLAC_29810); 3-hydroxyacyl-CoA dehydrogenase / enoyl-CoA hydratase / 3-hydroxybutyryl-CoA epimerase: fadB (MLAC_03430).
- Propenoyl-CoA <=> Propanoyl-CoA. Propanoyl-CoA + NADP+ <=> Propenoyl-CoA + NADPH + H+ (R00919, EC 1.3.1.-). Catalysed by acrylyl-CoA reductase (NADPH): MLAC_06020.
- Propanoyl-CoA <=> (S)-Methylmalonyl-CoA. ATP + Propanoyl-CoA + HCO3- <=> ADP + Orthophosphate + (S)-Methylmalonyl-CoA (R01859, EC 6.4.1.3). Catalysed by acetyl-CoA/propionyl-CoA/long-chain acyl-CoA carboxylase, biotin carboxylase, biotin carboxyl carrier protein: accA3; acetyl-CoA/propionyl-CoA carboxylase carboxyl transferase subunit: accD6; propionyl-CoA/long-chain acyl-CoA carboxylase carboxyl transferase subunit: accD5 (MLAC_32400); acyl-CoA carboxylase epsilon subunit: MLAC_32410.
- (S)-Methylmalonyl-CoA <=> (R)-Methylmalonyl-CoA. (R)-Methylmalonyl-CoA <=> (S)-Methylmalonyl-CoA (R02765, EC 5.1.99.1). Catalysed by methylmalonyl-CoA/ethylmalonyl-CoA epimerase: MLAC_09890.
- (R)-Methylmalonyl-CoA <=> Succinyl-CoA (R00833, EC 5.4.99.2). Catalysed by methylmalonyl-CoA mutase: mutA (MLAC_13640), mutB (MLAC_13650); methylmalonyl-CoA mutase, N-terminal domain: MLAC_01940; methylmalonyl-CoA mutase, C-terminal domain: MLAC_01950.
- 2-Methylfumaryl-CoA <=> 3-Methylfumaryl-CoA (R09283, EC 5.4.1.3). Catalysed by 2-methylfumaryl-CoA isomerase: MLAC_10180.
- Crotonoyl-CoA <=> (S)-3-Hydroxybutanoyl-CoA. (S)-3-Hydroxybutanoyl-CoA <=> Crotonoyl-CoA + H2O (R03026, EC 4.2.1.17). Catalysed by enoyl-CoA hydratase: echA8, echA12, echA14, echA17; 3-hydroxyacyl-CoA dehydrogenase / enoyl-CoA hydratase / 3-hydroxybutyryl-CoA epimerase: fadB.
- (S)-3-Hydroxybutanoyl-CoA <=> Acetoacetyl-CoA. (S)-3-Hydroxybutanoyl-CoA + NAD+ <=> Acetoacetyl-CoA + NADH + H+ (R01975, EC 1.1.1.35). Catalysed by 3-hydroxyacyl-CoA dehydrogenase / enoyl-CoA hydratase / 3-hydroxybutyryl-CoA epimerase: fadB.
- Acetoacetyl-CoA <=> Acetyl-CoA. 2 Acetyl-CoA <=> CoA + Acetoacetyl-CoA (R00238, EC 2.3.1.16, 2.3.1.9). Catalysed by acetyl-CoA C-acetyltransferase: ltp3_1 (MLAC_00200), atoB (MLAC_02040), fadA (MLAC_03420), MLAC_04090, fadA3 (MLAC_06350), fadA4 (MLAC_09900), MLAC_10170, MLAC_18100, fadA2 (MLAC_39440), fadA6 (MLAC_47520), fadA5 (MLAC_47620), ltp3_2 (MLAC_47920); acetyl-CoA acyltransferase: atoB (MLAC_02040), MLAC_02810, MLAC_07390, ltp1 (MLAC_27170).
- (2S)-Ethylmalonyl-CoA <=> (2R)-Ethylmalonyl-CoA (R09979, EC 5.1.99.1). Catalysed by methylmalonyl-CoA/ethylmalonyl-CoA epimerase: MLAC_09890.
- Oxaloacetate + Acetyl-CoA <=> Citrate. Citrate + CoA <=> Acetyl-CoA + H2O + Oxaloacetate (R00351, EC 2.3.3.1, 2.3.3.5). Catalysed by citrate synthase: citA (MLAC_03800), gltA2 (MLAC_03860), prpC.
- Isocitrate <=> Oxalosuccinate. Isocitrate + NADP+ <=> Oxalosuccinate + NADPH + H+ (R01899, EC 1.1.1.42). Catalysed by isocitrate dehydrogenase: icd, icd2.
- Oxalosuccinate <=> 2-Oxoglutarate. Oxalosuccinate <=> 2-Oxoglutarate + CO2 (R00268, EC 1.1.1.42). Catalysed by isocitrate dehydrogenase: icd, icd2.
- 2-Oxoglutarate <=> L-Glutamate. L-Glutamate + NADP+ + H2O <=> 2-Oxoglutarate + Ammonia + NADPH + H+ (R00248, EC 1.4.1.13). Catalysed by glutamate synthase (NADPH) large chain: gltB (MLAC_43700); glutamate synthase (NADPH) small chain: gltD (MLAC_43710).
- 5-Aminopentanoate <=> 5-Oxopentanoate. 5-Aminopentanoate + 2-Oxoglutarate <=> 5-Oxopentanoate + L-Glutamate (R02274, EC 2.6.1.48). Catalysed by 4-aminobutyrate aminotransferase / (S)-3-amino-2-methylpropionate transaminase / 5-aminovalerate transaminase: gabT (MLAC_11520).
- 5-Oxopentanoate <=> Glutarate. 5-Oxopentanoate + NAD+ + H2O <=> Glutarate + NADH + H+ (R02401, EC 1.2.1.20). Catalysed by succinate-semialdehyde dehydrogenase / glutarate-semialdehyde dehydrogenase: MLAC_01280, gabD2 (MLAC_16330), gabD1 (MLAC_39530).
- Glutaryl-CoA <=> Crotonoyl-CoA. Glutaryl-CoA + Electron-transferring flavoprotein <=> Crotonoyl-CoA + Reduced electron-transferring flavoprotein + CO2 (R02488, EC 1.3.8.6). Catalysed by glutaryl-CoA dehydrogenase: fadE7 (MLAC_37780), gcdH (MLAC_41780).
- L-2-Aminoadipate 6-semialdehyde <=> L-2-Aminoadipate (R13037). Catalysed by L-aminoadipate-semialdehyde dehydrogenase: pcd (MLAC_32560).
- Glycine <=> L-Serine. 5,10-Methylenetetrahydrofolate + Glycine + H2O <=> Tetrahydrofolate + L-Serine (R00945, EC 2.1.2.1). Catalysed by glycine hydroxymethyltransferase: glyA1 (MLAC_06550), glyA2 (MLAC_41660).
- D-Glycerate <=> 2-Phospho-D-glycerate. D-Glycerate + ATP <=> 2-Phospho-D-glycerate + ADP (R08572, EC 2.7.1.165). Catalysed by glycerate 2-kinase: MLAC_22140.
- 2-Phospho-D-glycerate <=> Phosphoenolpyruvate. 2-Phospho-D-glycerate <=> Phosphoenolpyruvate + H2O (R00658, EC 4.2.1.11). Catalysed by enolase 1/2/3: eno (MLAC_31270).
- 5-Carboxy-2-pentenoyl-CoA <=> (3S)-3-Hydroxyadipyl-CoA. 5-Carboxy-2-pentenoyl-CoA + H2O <=> (3S)-3-Hydroxyadipyl-CoA (R06942, EC 4.2.1.17). Catalysed by enoyl-CoA hydratase: echA8, echA12, echA14, echA17; 3-hydroxyacyl-CoA dehydrogenase / enoyl-CoA hydratase / 3-hydroxybutyryl-CoA epimerase: fadB.
- (3S)-3-Hydroxyadipyl-CoA <=> 3-Oxoadipyl-CoA. (3S)-3-Hydroxyadipyl-CoA + NAD+ <=> 3-Oxoadipyl-CoA + NADH + H+ (R06941, EC 1.1.1.157, 1.1.1.35). Catalysed by 3-hydroxybutyryl-CoA dehydrogenase: fadB3 (MLAC_16120), fadB2 (MLAC_36890); 3-hydroxyacyl-CoA dehydrogenase / enoyl-CoA hydratase / 3-hydroxybutyryl-CoA epimerase: fadB.
- 3-Oxoadipyl-CoA <=> Succinyl-CoA. Succinyl-CoA + Acetyl-CoA <=> CoA + 3-Oxoadipyl-CoA (R00829, EC 2.3.1.16). Catalysed by acetyl-CoA acyltransferase: atoB, MLAC_02810, MLAC_07390, ltp1.
- Acetate <=> Acetyl-CoA. ATP + Acetate + CoA <=> AMP + Diphosphate + Acetyl-CoA (R00235, EC 6.2.1.1). Catalysed by acetyl-CoA synthetase: acsA_1 (MLAC_23520), acsA_2 (MLAC_46300).
- 10-Formyltetrahydrofolate <=> 5,10-Methenyltetrahydrofolate. 5,10-Methenyltetrahydrofolate + H2O <=> 10-Formyltetrahydrofolate + H+ (R01655, EC 3.5.4.9). Catalysed by methylenetetrahydrofolate dehydrogenase (NADP+) / methenyltetrahydrofolate cyclohydrolase: folD (MLAC_33190).
- 5,10-Methenyltetrahydrofolate <=> 5,10-Methylenetetrahydrofolate. 5,10-Methylenetetrahydrofolate + NADP+ <=> 5,10-Methenyltetrahydrofolate + NADPH (R01220, EC 1.5.1.5). Catalysed by methylenetetrahydrofolate dehydrogenase (NADP+) / methenyltetrahydrofolate cyclohydrolase: folD.
- (2R)-3-Sulfolactate <=> 3-Sulfopyruvate. (2R)-3-Sulfolactate + NAD+ <=> 3-Sulfopyruvate + NADH + H+ (R07136, EC 1.1.1.37). Catalysed by malate dehydrogenase: mdh.
- L-Aspartate <=> 4-Phospho-L-aspartate. ATP + L-Aspartate <=> ADP + 4-Phospho-L-aspartate (R00480, EC 2.7.2.4). Catalysed by aspartate kinase: ask (MLAC_45660).
- 4-Phospho-L-aspartate <=> L-Aspartate 4-semialdehyde. L-Aspartate 4-semialdehyde + Orthophosphate + NADP+ <=> 4-Phospho-L-aspartate + NADPH + H+ (R02291, EC 1.2.1.11). Catalysed by aspartate-semialdehyde dehydrogenase: asd (MLAC_45670).
- 2-Hydroxycyclohexane-1-carbonyl-CoA <=> 2-Oxocyclohexane-1-carbonyl-CoA. 2-Hydroxycyclohexane-1-carbonyl-CoA + NAD+ <=> 2-Oxocyclohexane-1-carbonyl-CoA + NADH + H+ (R05582, EC 1.1.1.-). Catalysed by 2-hydroxycyclohexanecarboxyl-CoA dehydrogenase: MLAC_03120.
- 3-Oxopropanoate <=> Acetyl-CoA. 3-Oxopropanoate + CoA + NAD+ <=> Acetyl-CoA + CO2 + NADH + H+ (R00705, EC 1.2.1.18, 1.2.1.27). Catalysed by malonate-semialdehyde dehydrogenase (acetylating) / methylmalonate-semialdehyde dehydrogenase: mmsA (MLAC_34110).
- 3-Oxopropanoate <=> Acetyl-CoA. 3-Oxopropanoate + CoA + NADP+ <=> Acetyl-CoA + CO2 + NADPH + H+ (R00706, EC 1.2.1.18). Catalysed by malonate-semialdehyde dehydrogenase (acetylating) / methylmalonate-semialdehyde dehydrogenase: mmsA.
- D-Fructose 6-phosphate <=> D-Fructose 1,6-bisphosphate. ATP + D-Fructose 6-phosphate <=> ADP + D-Fructose 1,6-bisphosphate (R00756, EC 2.7.1.11). Catalysed by 6-phosphofructokinase 2: pfkB (MLAC_23480); ATP-dependent phosphofructokinase / diphosphate-dependent phosphofructokinase: pfkA (MLAC_29400).
- Acetaldehyde <=> Acetate. Acetaldehyde + NAD+ + H2O <=> Acetate + NADH + H+ (R00710, EC 1.2.1.3). Catalysed by aldehyde dehydrogenase (NAD+): aldA (MLAC_00960), MLAC_07290, MLAC_08190, MLAC_39690, MLAC_40730.
- Glycolate <=> Glyoxylate. Glycolate + Oxygen <=> Glyoxylate + Hydrogen peroxide (R00475, EC 1.1.3.15). Catalysed by glycolate dehydrogenase FAD-linked subunit: MLAC_08870, MLAC_22980.
- Glycolate <=> Glyoxylate. Glycolate + Acceptor <=> Glyoxylate + Reduced acceptor (R00476, EC 1.1.99.14). Catalysed by glycolate dehydrogenase FAD-linked subunit: MLAC_08870, MLAC_22980.
- Succinate + 2-Hydroxy-2,4-pentadienoate <=> 2-Hydroxy-6-oxonona-2,4-diene-1,9-dioate. 2-Hydroxy-2,4-pentadienoate + Succinate <=> 2-Hydroxy-6-oxonona-2,4-diene-1,9-dioate + H2O (R02603, EC 3.7.1.14). Catalysed by 2-hydroxy-6-oxonona-2,4-dienedioate hydrolase: MLAC_02350, MLAC_02980.
- (S)-Malate <=> Glyoxylate. (S)-Malate + CoA <=> Acetyl-CoA + H2O + Glyoxylate (R00472, EC 2.3.3.9). Catalysed by malate synthase: glcB (MLAC_17790).
- Pyruvate <=> Phosphoenolpyruvate. ATP + Pyruvate <=> ADP + Phosphoenolpyruvate (R00200, EC 2.7.1.40). Catalysed by pyruvate kinase: pykA (MLAC_14860).
- Phosphoenolpyruvate <=> Enolpyruvoyl-2-diphospho-5'-guanosine. Phosphoenolpyruvate + GTP <=> Enolpyruvoyl-2-diphospho-5'-guanosine + Diphosphate (R12646, EC 2.7.7.105). Catalysed by 2-phospho-L-lactate/phosphoenolpyruvate guanylyltransferase: cofC.
- Enolpyruvoyl-2-diphospho-5'-guanosine + 7,8-Didemethyl-8-hydroxy-5-deazariboflavin <=> Dehydro coenzyme F420-0. Enolpyruvoyl-2-diphospho-5'-guanosine + 7,8-Didemethyl-8-hydroxy-5-deazariboflavin <=> GMP + Dehydro coenzyme F420-0 (R12648, EC 2.7.8.28). Catalysed by LPPG:FO 2-phospho-L-lactate transferase: cofD.
- Dehydro coenzyme F420-0 <=> Coenzyme F420-0. Coenzyme F420-0 + FMN <=> Dehydro coenzyme F420-0 + Reduced FMN (R12720, EC 1.3.8.17). Catalysed by dehydro coenzyme F420 reductase / coenzyme F420-0:L-glutamate ligase / coenzyme F420-1:gamma-L-glutamate ligase: fbiB.
- Pyruvate <=> Acetyl-CoA. Pyruvate + CoA + NAD+ <=> Acetyl-CoA + CO2 + NADH + H+ (R00209, EC 1.2.1.104). Catalysed by pyruvate dehydrogenase E1 component subunit alpha: pdhA (MLAC_23530); pyruvate dehydrogenase E1 component subunit beta: pdhB (MLAC_23540); pyruvate dehydrogenase E1 component: aceE (MLAC_22550); dihydrolipoyl dehydrogenase: lpdC (MLAC_36950); pyruvate dehydrogenase E2 component (dihydrolipoyllysine-residue acetyltransferase): dlaT (MLAC_22240), MLAC_23550.
- Succinate semialdehyde <=> Succinate. Succinate semialdehyde + NAD+ + H2O <=> Succinate + NADH + H+ (R00713, EC 1.2.1.16). Catalysed by succinate-semialdehyde dehydrogenase / glutarate-semialdehyde dehydrogenase: MLAC_01280, gabD2, gabD1.
- Succinate semialdehyde <=> Succinate. Succinate semialdehyde + NADP+ + H2O <=> Succinate + NADPH + H+ (R00714, EC 1.2.1.16, 1.2.1.79). Catalysed by succinate-semialdehyde dehydrogenase / glutarate-semialdehyde dehydrogenase: MLAC_01280, gabD2, gabD1.
- (S)-3-Hydroxybutanoyl-CoA <=> Acetoacetyl-CoA. (S)-3-Hydroxybutanoyl-CoA + NADP+ <=> Acetoacetyl-CoA + NADPH + H+ (R01976, EC 1.1.1.157). Catalysed by 3-hydroxybutyryl-CoA dehydrogenase: fadB3, fadB2.
- Oxaloacetate <=> Phosphoenolpyruvate. GTP + Oxaloacetate <=> GDP + Phosphoenolpyruvate + CO2 (R00431, EC 4.1.1.32). Catalysed by phosphoenolpyruvate carboxykinase (GTP): pckG (MLAC_39990).
- Oxaloacetate <=> Phosphoenolpyruvate. ITP + Oxaloacetate <=> IDP + Phosphoenolpyruvate + CO2 (R00726, EC 4.1.1.32). Catalysed by phosphoenolpyruvate carboxykinase (GTP): pckG.
- L-Glutamate <=> L-Glutamine. 2 L-Glutamate + NADP+ <=> L-Glutamine + 2-Oxoglutarate + NADPH + H+ (R00114, EC 1.4.1.13). Catalysed by glutamate synthase (NADPH) large chain: gltB; glutamate synthase (NADPH) small chain: gltD.
- L-Glutamate <=> 2-Oxoglutarate. L-Glutamate + NAD+ + H2O <=> 2-Oxoglutarate + Ammonia + NADH + H+ (R00243, EC 1.4.1.2). Catalysed by glutamate dehydrogenase: gdh (MLAC_25570).
- 2-Oxoglutarate <=> Succinyl-CoA. 2-Oxoglutarate + CoA + NAD+ <=> Succinyl-CoA + CO2 + NADH + H+ (R08549, EC 1.2.1.105). Catalysed by dihydrolipoyl dehydrogenase: lpdC; multifunctional 2-oxoglutarate metabolism enzyme: kgd (MLAC_08740).
- L-Glutamate <=> 4-Aminobutanoate. L-Glutamate <=> 4-Aminobutanoate + CO2 (R00261, EC 4.1.1.15). Catalysed by glutamate decarboxylase: gadB (MLAC_33740).
- 4-Aminobutanoate <=> Succinate semialdehyde. 4-Aminobutanoate + 2-Oxoglutarate <=> Succinate semialdehyde + L-Glutamate (R01648, EC 2.6.1.19). Catalysed by 4-aminobutyrate aminotransferase / (S)-3-amino-2-methylpropionate transaminase / 5-aminovalerate transaminase: gabT.
- L-Glutamate <=> L-Glutamyl-tRNA(Glu). tRNA(Glu) + L-Glutamate + ATP <=> L-Glutamyl-tRNA(Glu) + Diphosphate + AMP (R05578, EC 6.1.1.17). Catalysed by glutamyl-tRNA synthetase: gltX (MLAC_29240).
- L-Glutamyl-tRNA(Glu) <=> (S)-4-Amino-5-oxopentanoate. L-Glutamyl-tRNA(Glu) + NADPH + H+ <=> (S)-4-Amino-5-oxopentanoate + tRNA(Glu) + NADP+ (R04109, EC 1.2.1.70). Catalysed by glutamyl-tRNA reductase: hemA (MLAC_36470).
- (S)-4-Amino-5-oxopentanoate <=> 5-Aminolevulinate. 5-Aminolevulinate <=> (S)-4-Amino-5-oxopentanoate (R02272, EC 5.4.3.8). Catalysed by glutamate-1-semialdehyde 2,1-aminomutase: hemL (MLAC_36290).
- 5-Aminolevulinate <=> Porphobilinogen. 2 5-Aminolevulinate <=> Porphobilinogen + 2 H2O (R00036, EC 4.2.1.24). Catalysed by porphobilinogen synthase: hemB (MLAC_36440).
- Porphobilinogen <=> Hydroxymethylbilane. 4 Porphobilinogen + H2O <=> Hydroxymethylbilane + 4 Ammonia (R00084, EC 2.5.1.61). Catalysed by hydroxymethylbilane synthase: hemC (MLAC_36460).
- Hydroxymethylbilane <=> Uroporphyrinogen III. Hydroxymethylbilane <=> Uroporphyrinogen III + H2O (R03165, EC 4.2.1.75). Catalysed by uroporphyrinogen-III synthase: MLAC_07930, MLAC_39300; uroporphyrinogen III methyltransferase / synthase: hemD (MLAC_36450).
- Uroporphyrinogen III <=> Precorrin 2. 2 S-Adenosyl-L-methionine + Uroporphyrinogen III <=> 2 S-Adenosyl-L-homocysteine + Precorrin 2 (R03194, EC 2.1.1.107). Catalysed by uroporphyrin-III C-methyltransferase / precorrin-2 dehydrogenase / sirohydrochlorin ferrochelatase: cysG (MLAC_27650); uroporphyrinogen III methyltransferase / synthase: hemD.

Name of this pathway: Microbial metabolism in diverse environments - Mycobacterium lacus
KEGG pathway mlj01120
Class: Pathway map
